Fatty acid biosynthesis in Escherichia coli AI27
Subsystem of AGORA2 Escherichia coli AI27, a genome-scale metabolic model of Escherichia coli AI27, version 2.01. It holds 3 reactions and 2 genes.

- 3-Hydroxy-OPC4-CoA + Nicotinamide adenine dinucleotide <=> 3-Oxo-OPC4-CoA + proton + Nicotinamide adenine dinucleotide - reduced in the cytosol. 3-Hydroxy-OPC4-CoA :NAD+ Oxidoreductase, encoded by ECAI27_RS02440 or ECAI27_RS06005.
- 3-Hydroxy-OPC6-CoA + Nicotinamide adenine dinucleotide <=> 3-Oxo-OPC6-CoA + proton + Nicotinamide adenine dinucleotide - reduced in the cytosol. 3-Hydroxy-OPC6-CoA:NAD+ Oxidoreductase, encoded by ECAI27_RS02440 or ECAI27_RS06005.
- 3-Hydroxy-OPC8-CoA + Nicotinamide adenine dinucleotide <=> 3-Oxo-OPC8-CoA + proton + Nicotinamide adenine dinucleotide - reduced in the cytosol. 3-Hydroxy-OPC8-CoA:NAD+ Oxidoreductase, encoded by ECAI27_RS06005 or ECAI27_RS02440.